778 (emmaatlls/git_repository_emma): Nucleotide Metabolism
Organism: an organism or community that the file does not name
11 reactions and 5 genes.
The model file names no subsystems; reactions are grouped by the subsystem or pathway that their identifiers have in BiGG, VMH, KEGG or MetaCyc, so a group may be only a fragment of its pathway.

reaction | equation | compartment | EC | gene rule | PMID
ADK2: Adenylate kinase (Inorganic triphosphate) | AMP + Inorganic triphosphate ⇌ ADP + Diphosphate | cytosol | 2.7.4.3 | CMBLPF_01681 | -
AIRC4: NCAIR synthetase and NCAIR mutase | 5-amino-1-(5-phospho-D-ribosyl)imidazole + ATP + Bicarbonate → 5-amino-1-(5-phospho-D-ribosyl)imidazole-4-carboxylate + ADP + H+ + Phosphate | cytosol | - | CMBLPF_03537 | -
CTPS1: CTP synthase  NH3 | ATP + Ammonium + UTP → ADP + CTP + 2 H+ + Phosphate | cytosol | 6.3.4.2 | CMBLPF_01760 | -
CYTK11_1: Cytidylate kinase (dCMP,dGTP) | Cytidine + DGTP ⇌ CMP + DGDP + H+ | cytosol | - | - | -
MCSNAH: 5-Methylcytosine aminohydrolase | 5-Methylcytosine + H2O + H+ → Ammonium + Thymine | cytosol | 3.5.4.1 | CMBLPF_00938 | -
NTPP10_1: Nucleoside triphosphate pyrophosphorylase (ditp) | DITP(4-) + H2O → DIMP C10H12N4O7P + Diphosphate + H+ | cytosol | - | CMBLPF_00384 | -
NTPP11_1: Nucleoside triphosphate pyrophosphorylase (xtp) | H2O + XTP → Diphosphate + Xanthosine 5'-phosphate + H+ | cytosol | - | CMBLPF_00384 | -
NTPP1_1: Nucleoside triphosphate pyrophosphorylase (dgtp) | DGTP + H2O → DGMP + Diphosphate + H+ | cytosol | - | CMBLPF_00384 | -
NTPP2_1: Nucleoside triphosphate pyrophosphorylase (gtp) | GTP + H2O → GMP + Diphosphate + H+ | cytosol | - | CMBLPF_00384 | -
NTPP8_1: Nucleoside triphosphate pyrophosphorylase (utp) | H2O + UTP → Diphosphate + UMP + H+ | cytosol | - | CMBLPF_00384 | -
NTPP9_1: Nucleoside triphosphate pyrophosphorylase (itp) | H2O + ITP → IMP + Diphosphate + H+ | cytosol | - | CMBLPF_00384 | -